Model Exported from COBRA Toolbox (computer-aided-biotech/iMN22HE): Valine Leucine and Isoleucine Metabolism
Organism: an organism or community that the file does not name
20 reactions and 16 genes.

1. (R)-2-Methylmalate synthetase
   H2O + Pyruvate + Acetyl-CoA ⇌ H+ + CoA + D-Citramalate  (cytosol)

2. (R)-2-methylmalate dehydratase
   D-Citramalate ⇌ H2O + Methylmaleic acid|Citraconic acid|Citraconate|2-Methylmaleate  (cytosol)

3. 2-methylmaleate hydratase
   H2O + Methylmaleic acid|Citraconic acid|Citraconate|2-Methylmaleate ⇌ D-erythro-3-Methylmalate  (cytosol)

4. (2R,3S)-3-methylmalate:NAD+ oxidoreductase
   NAD+ + D-erythro-3-Methylmalate ⇌ NADH + CO2 + 2-Oxobutanoate  (cytosol)
   Genes: ANME2D_RS03720 or ANME2D_RS07430 or ANME2D_RS06690

5. (S)-2-Aceto-2-hydroxybutanoate pyruvate-lyase (carboxylating)
   Pyruvate + H+ + 2-Oxobutanoate ⇌ CO2 + (S)-2-Aceto-2-hydroxybutanoate  (cytosol)
   Genes: ANME2D_RS06360 or ANME2D_RS06365

6. (S)-2-Aceto-2-hydroxybutanoate:NADP+ oxidoreductase (isomerizing)
   (R)-3-Hydroxy-3-methyl-2-oxopentanoate ⇌ (S)-2-Aceto-2-hydroxybutanoate  (cytosol)
   Genes: ANME2D_RS08620

7. (R)-2,3-Dihydroxy-3-methylpentanoate:NADP+ oxidoreductase
   H+ + NADPH + (R)-3-Hydroxy-3-methyl-2-oxopentanoate ⇌ NADP+ + (R)-2,3-Dihydroxy-3-methylpentanoate  (cytosol)
   Genes: ANME2D_RS08620

8. Dihydroxy acid dehydratase 2 3 dihydroxy 3 methylpentanoate, EC 4.2.1.9
   (R)-2,3-Dihydroxy-3-methylpentanoate → H2O + (S)-3-Methyl-2-oxopentanoate  (cytosol)
   Genes: ANME2D_RS10830

9. isoleucine transaminase, EC 2.6.1.42
   2-Oxoglutarate + L-Isoleucine ⇌ L-Glutamate + (S)-3-Methyl-2-oxopentanoate  (cytosol)
   Genes: ANME2D_RS10560

10. valine transaminase, EC 2.6.1.42, 2.6.1.6
   2-Oxoglutarate + L-Valine ⇌ L-Glutamate + 3-Methyl-2-oxobutanoate  (cytosol)
   Genes: ANME2D_RS10560

11. dihydroxy acid dehydratase 2 3 dihydroxy 3 methylbutanoate, EC 4.2.1.9
   2 H+ + 3-Hydroxy-3-methyl-2-oxobutanoic acid ⇌ H2O + 3-Methyl-2-oxobutanoate  (cytosol)
   Genes: ANME2D_RS10830

12. 2 isopropylmalate synthase, EC 2.3.3.13
   H2O + Acetyl-CoA + 3-Methyl-2-oxobutanoate ⇌ H+ + CoA + 3-Carboxy-3-hydroxy-4-methylpentanoate  (cytosol)
   Genes: ANME2D_RS15900 or ANME2D_RS06060 or ANME2D_RS04200 or ANME2D_RS06355

13. 2 isopropylmalate hydratase, EC 4.2.1.33
   H2O + 2-Isopropylmaleate ⇌ 3-Carboxy-3-hydroxy-4-methylpentanoate  (cytosol)
   Genes: ANME2D_RS07440 or ANME2D_RS08820 or ANME2D_RS15595 or ANME2D_RS15835

14. leucine transaminase, EC 2.6.1.42, 2.6.1.6, 2.6.1.67
   2-Oxoglutarate + L-Leucine ⇌ L-Glutamate + 4-Methyl-2-oxopentanoate  (cytosol)
   Genes: ANME2D_RS10560

15. 2 Oxo 4 methyl 3 carboxypentanoate decarboxylation, EC 1.1.1.85
   H+ + 3-Carboxy-4-methyl-2-oxopentanoate ⇌ CO2 + 4-Methyl-2-oxopentanoate  (cytosol)

16. acetolactate synthase, EC 2.2.1.6
   2 Pyruvate + H+ ⇌ CO2 + (S)-2-Acetolactate  (cytosol)
   Genes: ANME2D_RS06360 or ANME2D_RS06365

17. ketol acid reductoisomerase 2 3 dihydroxy 3 methylbutanoate, EC 1.1.1.383, 1.1.1.86
   H+ + NADPH + (S)-2-Acetolactate ⇌ NADP+ + (R)-2,3-Dihydroxy-3-methylbutanoate  (cytosol)
   Genes: ANME2D_RS08620

18. (R)-2,3-Dihydroxy-3-methylbutanoate:NADP+ oxidoreductase
   NADP+ + (R)-2,3-Dihydroxy-3-methylbutanoate → H+ + NADPH + 3-Hydroxy-3-methyl-2-oxobutanoic acid  (cytosol)
   Genes: ANME2D_RS08620

19. 3 isopropylmalate dehydratase, EC 4.2.1.33
   3-Carboxy-2-hydroxy-4-methylpentanoate ⇌ H2O + 2-Isopropylmaleate  (cytosol)
   Genes: ANME2D_RS07440 or ANME2D_RS08820 or ANME2D_RS15595 or ANME2D_RS15835

20. 3 isopropylmalate dehydrogenase, EC 1.1.1.85
   NAD+ + 3-Carboxy-2-hydroxy-4-methylpentanoate ⇌ NADH + H+ + 3-Carboxy-4-methyl-2-oxopentanoate  (cytosol)
   Genes: ANME2D_RS03720 or ANME2D_RS07430 or ANME2D_RS06690